Pentose phosphate pathway in Listeria monocytogenes serotype 1/2a str. 99-6370
Subsystem of 1196179.3 (emmamglass/PATHGENN), a genome-scale metabolic model of Listeria monocytogenes serotype 1/2a str. 99-6370. It holds 19 reactions and 48 genes.
The model file names no subsystems; reactions are grouped by the subsystem or pathway that their identifiers have in BiGG, VMH, KEGG or MetaCyc, so a group may be only a fragment of its pathway.
The model names genes by KEGG entries, such as salx:SALLE_v1c03860. These are probably homologs, not this organism's own genes.

1. Phosphoglucomutase (rxn34262_c), EC 5.4.2.2, 5.4.2.7
   Ribose 1-phosphate <=> alpha-D-Ribose 5-phosphate  (cytosol)
   Genes: salx:SALLE_v1c03860 or lmn:LM5578_2670 or lmo:lmo1954

2. Transketolase (rxn34273_c), EC 2.2.1.1
   D-Xylulose5-phosphate + alpha-D-Ribose 5-phosphate <=> Sedoheptulose7-phosphate + Glyceraldehyde3-phosphate  (cytosol)
   Genes: lmn:LM5578_1114 or lmn:LM5578_1443 or lmn:LM5578_0377 or apv:Apar_0129 or lmo:lmo2660 or lmo:lmo1033

3. 2-Dehydro-3-Deoxy-D-Gluconate-6-Phosphate D-Glyceraldehyde-3-Phosphate-Lyase (rxn03884_c), EC 4.1.2.-, 4.1.2.14
   2-Keto-3-deoxy-6-phosphogluconate <=> Glyceraldehyde3-phosphate + Pyruvate  (cytosol)
   Genes: lmr:LMR479A_2079 or lsg:lse_2550

4. D-Fructose 6-phosphate:D-glyceraldehyde-3-phosphate glycolaldehyde transferase (rxn27536_c), EC 2.2.1.1
   D-Xylulose5-phosphate + D-Erythrose4-phosphate <=> Glyceraldehyde3-phosphate + 6-O-phosphonato-beta-D-fructofuranose  (cytosol)
   Genes: lmn:LM5578_1114 or lmn:LM5578_1443 or lmn:LM5578_0377 or apv:Apar_0129 or lmo:lmo2660 or lmo:lmo1033

5. Transaldolase (rxn33318_c), EC 2.2.1.2
   Glyceraldehyde3-phosphate + Sedoheptulose7-phosphate <=> D-fructose-6-phosphate + D-Erythrose4-phosphate  (cytosol)
   Genes: lmo:lmo2743 or carn:FPV25_01390 or aoe:Clos_2596 or lmo:lmo0343

6. 2-Deoxy-D-Ribose-5-Phosphate Acetaldehyde-Lyase (D-Glyceraldehyde-3-Phosphate-Forming) (rxn00784_c), EC 4.1.2.4
   deoxyribose-5-phosphate <=> Acetaldehyde + Glyceraldehyde3-phosphate  (cytosol)
   Genes: lmn:LM5578_2197

7. D-Arabino-Hex-3-Ulose-6-Phosphate Isomerase (rxn16622_c), EC 5.3.1.27
   D-arabino-6-Phospho-hex-3-ulose <=> 6-O-phosphonato-beta-D-fructofuranose  (cytosol)
   Genes: jeo:JMA_08730 or ciu:G4D55_20120

8. Ribokinase (rxn33469_c), EC 2.7.1.15
   D-Ribose + ATP <=> ADP + H+ + ribose-5-phosphate  (cytosol)
   Genes: mbj:KQ51_01759 or pmai:CF386_10705 or pvl:AOB99_08105 or sera:Ser39006_001455

9. 5-phosphoribose pyrophosphorylase (rxn38273_c), EC 2.7.6.1
   ribose-5-phosphate + ATP <=> AMP + H+ + PRPP  (cytosol)
   Genes: lmo:lmo0199 or lmo:lmo0509

10. 5-phosphoribose isomerase (rxn38284_c), EC 5.3.1.6
   ribose-5-phosphate <=> D-Ribulose5-phosphate  (cytosol)
   Genes: lmn:LM5578_1057 or lmn:LM5578_0816 or lmo:lmo2662 or lmo:lmo0345 or lmom:IJ09_11365 or lmn:LM5578_0521 or twi:Thewi_0157

11. Erythrose-4-Phosphate Epimerase (rxn28146_c), EC 5.1.3.1
   D-Ribulose5-phosphate <=> D-Xylulose5-phosphate  (cytosol)
   Genes: lmn:LM5578_2020 or lmo:lmo2661 or lmn:LM5578_0528 or lmo:lmo0735 or lmn:LM5578_0201 or cml:BN424_1535 or lmn:LM5578_0522

12. Phosphogluconate Dehydrogenase (Decarboxylating) (rxn38009_c), EC 1.1.1.351, 1.1.1.44
   NADP + 6-Phospho-D-gluconate <=> NADPH + CO2 + D-Ribulose5-phosphate  (cytosol)
   Genes: lmo:lmo1376 or snu:SPNA45_01674 or mkr:MKOR_00050

13. ATP:(R)-glycerate 2-phosphotransferase (rxn27876_c), EC 2.7.1.-, 2.7.1.165, 2.7.1.31
   Glycerate + ATP <=> ADP + H+ + 2-Phospho-D-glycerate  (cytosol)
   Genes: lmn:LM5578_0123 or caer:CSV91_07250 or lmn:LM5578_0025

14. 6-phosphoglucose dehydrogenase (rxn38115_c), EC 1.1.1.49
   NADP + beta-D-Glucose 6-phosphate <=> NADPH + H+ + 6-phospho-D-glucono-1-5-lactone  (cytosol)
   Genes: lmn:LM5578_2179

15. 6-Phosphogluconolactonase (rxn19018_c), EC 3.1.1.31
   6-phospho-D-glucono-1-5-lactone + H2O <=> 6-Phospho-D-gluconate + H+  (cytosol)
   Genes: lmn:LM5578_0586

16. Gluconokinase (rxn34226_c), EC 2.7.1.12
   GLCN + ATP <=> ADP + H+ + 6-Phospho-D-gluconate  (cytosol)
   Genes: lmo:lmo2712

17. 2-Deoxy-D-ribose 1-phosphate 1,5-phosphomutase (rxn01986_c), EC 5.4.2.7
   deoxyribose-1-phosphate <=> deoxyribose-5-phosphate  (cytosol)
   Genes: lmo:lmo1954

18. Deoxyribokinase (rxn01987_c), EC 2.7.1.15
   deoxyribose-5-phosphate + ADP + H+ <=> Thyminose + ATP  (cytosol)
   Genes: mbj:KQ51_01759 or pmai:CF386_10705 or pvl:AOB99_08105 or sera:Ser39006_001455

19. ATP:2-dehydro-3-deoxy-D-gluconate 6-phosphotransferase (rxn15220_c), EC 2.7.1.45
   2-keto-3-deoxygluconate + ATP <=> 2-Dehydro-3-deoxy-D-galactonate 6-phosphate + ADP + H+  (cytosol)
   Genes: sulz:C1J03_17390